Lactobacillus reuteri strain LTH5448 (Tjmoutinho/Lactobacillus): One carbon pool by folate
Organism: Limosilactobacillus reuteri
8 reactions and 5 genes.
The model file names no subsystems; reactions are grouped by the subsystem or pathway that their identifiers have in BiGG, VMH, KEGG or MetaCyc, so a group may be only a fragment of its pathway.

- NADP + 5-10-Methylenetetrahydrofolate <-> NADPH + 5-10-Methenyltetrahydrofolate in the cytosol. 5,10-methylenetetrahydrofolate:NADP+ oxidoreductase (EC 1.5.1.5), encoded by 1598__SBML_DOT]SBML_DOT__peg_._1272 and 1598__SBML_DOT]SBML_DOT__peg_._1272.
- H2O + 5-10-Methenyltetrahydrofolate <-> H+ + 10-Formyltetrahydrofolate in the cytosol. 5,10-Methenyltetrahydrofolate 5-hydrolase(decyclizing) (EC 3.5.4.9), encoded by 1598__SBML_DOT]SBML_DOT__peg_._1272 and 1598__SBML_DOT]SBML_DOT__peg_._1272.
- 2 H+ + Tetrahydrofolate + N-Formyl-GAR <-> H2O + 5-10-Methenyltetrahydrofolate + GAR in the cytosol. rxn03005 (EC 2.1.2.2), encoded by 1598__SBML_DOT]SBML_DOT__peg_._109.
- H2O + 5-10-Methenyltetrahydrofolate <-> H+ + 5-Formyltetrahydrofolate in the cytosol. S-Aminomethyldihydrolipoylprotein:(6S)-tetrahydrofolate aminomethyltransferase (ammonia-forming) (EC 2.1.2.10), encoded by 1598__SBML_DOT]SBML_DOT__peg_._109.
- L-Glutamate + 5-Formyltetrahydrofolate <-> H+ + Tetrahydrofolate + N-Formyl-L-glutamate in the cytosol. 5-Formyltetrahydrofolate:L-glutamate N-formiminotransferase (EC 2.1.2.5), encoded by 1598__SBML_DOT]SBML_DOT__peg_._1260.
- NADP + Tetrahydrofolate <-> NADPH + H+ + Dihydrofolate in the cytosol. 5,6,7,8-Tetrahydrofolate:NADP+ oxidoreductase (EC 1.5.1.3), encoded by 1598__SBML_DOT]SBML_DOT__peg_._1826.
- NADP + Dihydrofolate <-> NADPH + H+ + Folate in the cytosol. Dihydrofolate:NADP+ oxidoreductase (EC 1.5.1.3), encoded by 1598__SBML_DOT]SBML_DOT__peg_._1826.
- ATP + 5-Formyltetrahydrofolate -> ADP + Phosphate + 5-10-Methenyltetrahydrofolate in the cytosol. 5-Formyltetrahydrofolate cyclo-ligase (ADP-forming) (EC 6.3.3.2), encoded by 1598__SBML_DOT]SBML_DOT__peg_._1305.